Metabolite Repair in Escherichia coli str. K-12 substr. MG1655
Subsystem of iML1515_NMN_heterolactic_anaerobic (SystemsBioinformatics/CatProductsAnalysis), a genome-scale metabolic model of Escherichia coli str. K-12 substr. MG1655. It holds 8 reactions and 2 genes.
The model file names no subsystems; reactions are grouped by the subsystem or pathway that their identifiers have in BiGG, VMH, KEGG or MetaCyc, so a group may be only a fragment of its pathway.

1. NADH hydratase
   H2O + Nicotinamide adenine dinucleotide - reduced => (R)-NADHX  (cytosol)
   Genes: gapA (can also be spontaneous)

2. NADHX epimerase
   Adenosine 5'-(3-{5-[(2S)-5-carbamoyl-2-hydroxy-3,4-dihydropyridin-1-yl]-5-deoxy-?-D-ribofuranosyl} dihydrogen diphosphate) <=> (R)-NADHX  (cytosol)
   Genes: nnr

3. NADPH hydratase
   H2O + Nicotinamide adenine dinucleotide phosphate - reduced => (R)-NADPHX  (cytosol)
   Genes: gapA (can also be spontaneous)

4. NADPHX epimerase
   (R)-NADPHX <=> (S)-NADPHX  (cytosol)
   Genes: nnr

5. NADPHX dehydratase
   ADP + (S)-NADPHX => AMP + H+ + Nicotinamide adenine dinucleotide phosphate - reduced + Phosphate  (cytosol)
   Genes: nnr

6. NADPH hydratase
   H2O + Nicotinamide adenine dinucleotide phosphate - reduced => (S)-NADPHX  (cytosol)
   Genes: gapA (can also be spontaneous)

7. NADH hydratase
   H2O + Nicotinamide adenine dinucleotide - reduced => Adenosine 5'-(3-{5-[(2S)-5-carbamoyl-2-hydroxy-3,4-dihydropyridin-1-yl]-5-deoxy-?-D-ribofuranosyl} dihydrogen diphosphate)  (cytosol)
   Genes: gapA (can also be spontaneous)

8. NADHX dehydratase
   ADP + Adenosine 5'-(3-{5-[(2S)-5-carbamoyl-2-hydroxy-3,4-dihydropyridin-1-yl]-5-deoxy-?-D-ribofuranosyl} dihydrogen diphosphate) => AMP + H+ + Nicotinamide adenine dinucleotide - reduced + Phosphate  (cytosol)
   Genes: nnr